Organism: Rattus norvegicus
Category: Metabolite Pathway / Metabolic
Propagated by homology from SMP0021853

Description:
A triglyceride (TG, triacylglycerol, TAG, or triacylglyceride) is an ester derived from glycerol and three fatty acids. Triglycerides are the main constituents of body fat in humans and other animals, as well as vegetable fat. They are also present in the blood to enable the bidirectional transference of adipose fat and blood glucose from the liver, and are a major component of human skin oils (Wikipedia). De novo biosynthesis of triglycerides is also known as the phosphatidic acid pathway, and it is mainly associated with the liver and adipose tissue. All membrane-localized enzymes are coloured dark green in the image. First, dihydroxyacetone phosphate (or glycerone phosphate) from glycolysis is used by the cytosolic enzyme glycerol-3-phosphate dehydrogenase [NAD(+)] to synthesize sn-glycerol 3-phosphate. Second, the mitochondrial outer membrane enzyme glycerol-3-phosphate acyltransferase esterifies an acyl-group to the sn-1 position of sn-glycerol 3-phosphate to form 1-acyl-sn-glycerol 3-phosphate (lysophosphatidic acid or LPA). The next three steps are localized to the endoplasmic reticulum membrane. The enzyme 1-acyl-sn-glycerol-3-phosphate acyltransferase converts LPA into phosphatidic acid (1,2-diacyl-sn-glycerol 3-phosphate) by esterifying an acyl-group to the sn-2 position of the glycerol backbone. Next, magnesium-dependent phosphatidate phosphatase catalyzes the conversion of phosphatidic acid into diacylglycerol. Last, the enzyme diacylglycerol O-acyltransferase synthesizes triacylglycerol from diacylglycerol and a fatty acyl-CoA.

Proteins:
Glycerol-3-phosphate dehydrogenase [NAD(+)] (Gpd1l, D3ZAP9); Glycerol-3-phosphate acyltransferase 2, mitochondrial (Gpat2, D3ZI76); 1-acylglycerol-3-phosphate O-acyltransferase 1; Lipin 2; Diacylglycerol O-acyltransferase 1 (Dgat1, Q9ERM3)

Metabolites:
Coenzyme A; DG(18:1(11Z)/20:1(11Z)/0:0); Dihydroxyacetone phosphate; Erucoyl-CoA; Glycerol 3-phosphate; Gondoyl-CoA; Hydrogen Ion; LPA(18:1(11Z)/0:0); NAD; NADH; PA(18:1(11Z)/20:1(11Z)); Phosphate; TG(18:1(11Z)/20:1(11Z)/22:1(13Z)); Water; cis-Vaccenoyl-CoA

Reactions:
1. NADH + Dihydroxyacetone phosphate + Hydrogen Ion => NAD + Glycerol 3-phosphate; catalyst: Glycerol-3-phosphate dehydrogenase [NAD(+)], cytoplasmic (Gpd1l)
2. Glycerol 3-phosphate + cis-Vaccenoyl-CoA => Coenzyme A + LPA(18:1(11Z)/0:0); catalyst: Glycerol-3-phosphate acyltransferase 2, mitochondrial (Gpat2)
3. Transport: LPA(18:1(11Z)/0:0) [Mitochondrial Outer Membrane] => LPA(18:1(11Z)/0:0) [Endoplasmic Reticulum Membrane]
4. Gondoyl-CoA + LPA(18:1(11Z)/0:0) => Coenzyme A + PA(18:1(11Z)/20:1(11Z)); catalyst: 1-acylglycerol-3-phosphate O-acyltransferase 1
5. Water + PA(18:1(11Z)/20:1(11Z)) => DG(18:1(11Z)/20:1(11Z)/0:0) + Phosphate; catalyst: Lipin 2
6. DG(18:1(11Z)/20:1(11Z)/0:0) + Erucoyl-CoA => Coenzyme A + TG(18:1(11Z)/20:1(11Z)/22:1(13Z)); catalyst: Diacylglycerol O-acyltransferase (Dgat1)

Linked pathways:
Glycolysis via Dihydroxyacetone phosphate

References:
PMID 15057822, PMID 22673903

Pathway: De Novo Triacylglycerol Biosynthesis TG(18:1(11Z)/20:1(11Z)/22:1(13Z)) (SMP0090267, PW091287)